AGORA2 Bacillus cereus VD169: Lysine metabolism
Organism: Bacillus cereus VD169
17 reactions and 36 genes.

1. 3-aminobutyryl-CoA ammonia-lyase (3ABUTCOAL), EC 4.3.1.14
   L-3-Aminobutyryl-CoA + H+ -> crotonoyl-CoA(4-) + Ammonium  (cytosol)
   Genes: WP_001290080.1 or WP_000658541.1

2. Lysine biosynthesis AAA pathway 2/AcetylCoA to Lysine (ACCOALYS2)
   N2-Acetyl-L-aminoadipyl-delta-phosphate + NADPH -> N2-Acetyl-L-aminoadipate semialdehyde + NADP+ + phosphate  (cytosol)
   Genes: IKA_RS10935 or WP_000591709.1 or WP_000414846.1 or IKA_RS17705

3. N2-(D-1-carboxylethyl)-L-lysine:NADP+ oxidoreductase (L-lysine-forming) (CELYSOR)
   H2O + Lysopine + NADP+ <-> H+ + L-lysine + NADPH + Pyruvate  (cytosol)
   Genes: IKA_RS19425 or WP_000956250.1 or WP_000360723.1 or IKA_RS00585 or WP_000027249.1 or WP_001041290.1 or IKA_RS14395 or IKA_RS13740

4. Lysine 2,3-aminomutase (EC 5.4.3.2) (LYSAM)
   L-lysine <-> (3S)-3,6-Diaminohexanoate  (cytosol)
   Genes: WP_000902142.1 or IKA_RS10375

5. lysine decarboxylase (LYSDC), EC 4.1.1.18
   H+ + L-lysine -> 1,5-Diaminopentane + CO2  (cytosol)
   Genes: WP_001075303.1 or WP_000084899.1 or IKA_RS18520

6. L-lysine:oxygen 6-oxidoreductase (deaminating) (LYSOR)
   H2O + L-lysine + O2 -> L-allysine + Hydrogen peroxide + Ammonium  (cytosol)
   Genes: IKA_RS12995

7. N6-(L-1,3-Dicarboxypropyl)-L-lysine:NAD+ oxidoreductase (SACCRPOR)
   H2O + NAD+ + L-saccharopinate(1-) <-> L-allysine + L-glutamate + H+ + NADH  (cytosol)
   Genes: WP_000862130.1

8. L,L-diaminopimelate aminotransferase (irreversible) (26DAPLLATi)
   L-glutamate + H2O + H+ + 2,3,4,5-Tetrahydrodipicolinate -> LL-2,6-Diaminoheptanedioate + 2-Oxoglutarate  (cytosol)
   Genes: 1053241.3.3685.peg

9. diaminopimelate epimerase (DAPE), EC 5.1.1.7
   LL-2,6-Diaminoheptanedioate <-> meso-2,6-Diaminoheptanedioate  (cytosol)
   Genes: WP_000077405.1 or IKA_RS23715 or WP_000361288.1

10. diaminopimelate decarboxylase (DAPDC), EC 4.1.1.20
   meso-2,6-Diaminoheptanedioate + H+ -> CO2 + L-lysine  (cytosol)
   Genes: 1053241.3.2365_21.peg or 1053241.3.2776_21.peg

11. Acetyl-L,L-diaminopimelate aminotransferase (ACEDIPIT), EC 2.6.1.-
   2-Oxoglutarate + N6-Acetyl-LL-2,6-diaminoheptanedioate <-> N Acetyl L 2 amino 6 oxopimelate + L-glutamate  (cytosol)
   Genes: 1053241.3.3684.peg

12. 4-hydroxy-tetrahydrodipicolinate synthase (4HTHDS)
   L-Aspartate 4-semialdehyde + Pyruvate <-> 4-hydroxy-tetrahydrodipicolinate + H2O + H+  (cytosol)
   Genes: 1053241.3.3501.peg

13. 4-hydroxy-tetrahydrodipicolinate reductase (4HTHDR)
   4-hydroxy-tetrahydrodipicolinate + H+ + NADH <-> H2O + NAD+ + 2,3,4,5-Tetrahydrodipicolinate  (cytosol)
   Genes: 1053241.3.1364.peg

14. D-2,6-Diaminohexanoic acid 5,6-aminomutase (DAHAM)
   D-lysine <-> 2,5-Diaminohexanoate  (cytosol)
   Genes: WP_000712943.1 or WP_001011863.1

15. N-acetyl-L,L-diaminopimelate deacetylase irreversible (DAPDAi)
   H2O + N6-Acetyl-LL-2,6-diaminoheptanedioate -> LL-2,6-Diaminoheptanedioate + Acetate  (cytosol)
   Genes: 1053241.3.4673_17.peg

16. D-Lysine:2-oxocarboxylate aminotransferase (DLYSAT)
   2-Oxocarboxylate + D-lysine <-> 6-amino-2-oxohexanoic acid + D-Amino acid + H+  (cytosol)
   Genes: WP_000648383.1 or WP_000312927.1

17. rxn01421 (r0396)
   2-oxoadipate(2-) + NAD+ + Ammonium <-> 2-aminomuconate(2-) + H2O + H+ + NADH  (cytosol)
   Genes: WP_000259555.1

Genes: 1053241.3.3685.peg, WP_001290080.1, WP_000658541.1, 1053241.3.1364.peg, 1053241.3.3501.peg, IKA_RS10935, WP_000591709.1, WP_000414846.1, IKA_RS17705, 1053241.3.3684.peg, IKA_RS19425, WP_000956250.1, WP_000360723.1, IKA_RS00585, WP_000027249.1, WP_001041290.1, IKA_RS14395, IKA_RS13740, WP_000712943.1, WP_001011863.1, 1053241.3.4673_17.peg, 1053241.3.2365_21.peg, 1053241.3.2776_21.peg, WP_000077405.1, IKA_RS23715, WP_000361288.1, WP_000648383.1, WP_000312927.1, WP_000902142.1, IKA_RS10375, WP_001075303.1, WP_000084899.1, IKA_RS18520, IKA_RS12995, WP_000862130.1, WP_000259555.1